Purine metabolism in an organism or community that the file does not name
Subsystem of SRR9274875.asm1 (Gibbons-Lab/2021_microbiome_course_data), a genome-scale metabolic model of an organism or community that the file does not name. It holds 10 reactions and 7 genes.
The model file names no subsystems; reactions are grouped by the subsystem or pathway that their identifiers have in BiGG, VMH, KEGG or MetaCyc, so a group may be only a fragment of its pathway.

1. DGTP:pyruvate 2-O-phosphotransferase, cytosol (AGPOP), EC 2.7.1.40
   DGDP + H+ + Phosphoenolpyruvate => DGTP + Pyruvate  (cytosol)
   Genes: k141_35_138

2. ANTDR
   ATP + Reduced FMN => DATP + FMN C17H19N4O9P + H2O  (cytosol)
   Genes: k141_27_24

3. AP3S
   ADP + ATP + 4 H+ => P1,P3-Bis(5-adenosyl) triphosphate + Diphosphate  (cytosol)
   Genes: k141_51_154

4. TPHAP
   H2O + P1,P3-Bis(5-adenosyl) triphosphate => ADP + AMP + 5 H+  (cytosol)

5. Deoxyguanosine kinase (DGNSK), EC 2.7.1.113, 2.7.1.145, 2.7.1.74
   ATP + Deoxyguanosine => ADP + DGMP + H+  (cytosol)
   Genes: k141_49_17

6. GDPDPKE
   ATP + GTP + 6 H+ => AMP + PppGpp  (cytosol)
   Genes: k141_46_176 or k141_46_204

7. GDTPR
   H2O + PppGpp => 8 H+ + Phosphate + Guanosine 3',5'-bis(diphosphate)  (cytosol)
   Genes: k141_45_7 or k141_46_176

8. PPGPPDPE
   H2O + PppGpp => GTP + 7 H+ + Diphosphate  (cytosol)
   Genes: k141_46_204

9. RNTR2_2
   Reduced FMN + GTP => DGTP + FMN C17H19N4O9P + H2O  (cytosol)
   Genes: k141_27_24

10. DATP:pyruvate O2-phosphotransferase Purine metabolism EC:2.7.1.40 (r0280)
   DADP + H+ + Phosphoenolpyruvate => DATP + Pyruvate  (cytosol)
   Genes: k141_35_138